Pathway: Galactose metabolism - Burkholderia pseudomallei HBPUB10134a
KEGG pathway bpsh00052
Organism: Burkholderia pseudomallei HBPUB10134a (Prokaryotes > Bacteria > Betaproteobacteria > Burkholderia)
Projected from a reference pathway through KEGG orthologs, so not all of it need apply to this organism.
Class: Metabolism > Carbohydrate metabolism

Galactonate degradation, De Ley-Doudoroff pathway, galactonate => glycerate-3P (module M00552, complete in this genome):
Step 1: D-Galactonate => 2-Dehydro-3-deoxy-D-galactonate. D-Galactonate <=> 2-Dehydro-3-deoxy-D-galactonate + H2O (R03033, EC 4.2.1.6). Catalysed by galactonate dehydratase: DR55_394.
Step 2: 2-Dehydro-3-deoxy-D-galactonate => 2-Dehydro-3-deoxy-6-phospho-D-galactonate. ATP + 2-Dehydro-3-deoxy-D-galactonate <=> ADP + 2-Dehydro-3-deoxy-6-phospho-D-galactonate (R03387, EC 2.7.1.58). Catalysed by 2-dehydro-3-deoxygalactonokinase: DR55_1545.
Step 3: 2-Dehydro-3-deoxy-6-phospho-D-galactonate => D-Glyceraldehyde 3-phosphate. 2-Dehydro-3-deoxy-6-phospho-D-galactonate <=> Pyruvate + D-Glyceraldehyde 3-phosphate (R01064, EC 4.1.2.21). Catalysed by 2-dehydro-3-deoxyphosphogalactonate aldolase: DR55_1546.
Step 4: D-Glyceraldehyde 3-phosphate => 3-Phospho-D-glyceroyl phosphate. D-Glyceraldehyde 3-phosphate + Orthophosphate + NAD+ <=> 3-Phospho-D-glyceroyl phosphate + NADH + H+ (R01061, EC 1.2.1.12). Catalysed by glyceraldehyde 3-phosphate dehydrogenase (phosphorylating): gap (DR55_1564).
Step 5: 3-Phospho-D-glyceroyl phosphate => 3-Phospho-D-glycerate. ATP + 3-Phospho-D-glycerate <=> ADP + 3-Phospho-D-glyceroyl phosphate (R01512, EC 2.7.2.3). Catalysed by phosphoglycerate kinase: DR55_324.

Galactose degradation, Leloir pathway, galactose => alpha-D-glucose-1P (module M00632, partly present):
Step 1: D-Galactose <=> alpha-D-Galactose (R10619, EC 5.1.3.3). Catalysed by aldose 1-epimerase: DR55_1552.
Step 2: alpha-D-Galactose => alpha-D-Galactose 1-phosphate. Reaction R01092. No gene is listed for this step.
Step 3: alpha-D-Galactose 1-phosphate + UDP-glucose <=> UDP-alpha-D-galactose + D-Glucose 1-phosphate. Reaction R00955. No gene is listed for this step.
Step 4: UDP-alpha-D-galactose <=> UDP-glucose. UDP-glucose <=> UDP-alpha-D-galactose (R00291, EC 5.1.3.2). Catalysed by UDP-glucose 4-epimerase: galE (DR55_1849).

Further reactions:
  Galactitol => D-Tagatose. Galactitol + NAD+ <=> D-Tagatose + NADH + H+ (R02928, EC 1.1.1.16). Catalysed by galactitol 2-dehydrogenase / sorbitol dehydrogenase: polS (DR55_294).
  D-Tagatose 6-phosphate <=> D-Tagatose 1,6-bisphosphate. D-Tagatose 6-phosphate + ATP <=> D-Tagatose 1,6-bisphosphate + ADP (R03236, EC 2.7.1.11). Catalysed by 6-phosphofructokinase 2: DR55_5776.
  D-Tagatose 1,6-bisphosphate <=> Glycerone phosphate + D-Glyceraldehyde 3-phosphate (R01069, EC 4.1.2.40). Catalysed by D-tagatose-1,6-bisphosphate aldolase subunit GatZ/KbaZ: DR55_292.
  D-Tagatose 6-phosphate <=> D-Tagatose 1,6-bisphosphate. CTP + D-Tagatose 6-phosphate <=> CDP + D-Tagatose 1,6-bisphosphate (R03237, EC 2.7.1.11). Catalysed by 6-phosphofructokinase 2: DR55_5776.
  D-Tagatose 6-phosphate <=> D-Tagatose 1,6-bisphosphate. UTP + D-Tagatose 6-phosphate <=> UDP + D-Tagatose 1,6-bisphosphate (R03238, EC 2.7.1.11). Catalysed by 6-phosphofructokinase 2: DR55_5776.
  D-Tagatose 6-phosphate <=> D-Tagatose 1,6-bisphosphate. ITP + D-Tagatose 6-phosphate <=> IDP + D-Tagatose 1,6-bisphosphate (R03239, EC 2.7.1.11). Catalysed by 6-phosphofructokinase 2: DR55_5776.
  D-Galactose => D-Galactonate. D-Galactose + Oxygen + H2O <=> D-Galactonate + Hydrogen peroxide (R01098, EC 1.1.3.9). Catalysed by galactose oxidase: DR55_3177.
  alpha-D-Glucose <=> alpha-D-Glucose 6-phosphate. ATP + alpha-D-Glucose <=> ADP + alpha-D-Glucose 6-phosphate (R01786, EC 2.7.1.2). Catalysed by glucokinase: glk (DR55_1906).
  alpha-D-Galactosyl-(1->3)-1D-myo-inositol <=> D-Galactose + myo-Inositol. alpha-D-Galactosyl-(1->3)-1D-myo-inositol + H2O <=> myo-Inositol + D-Galactose (R01194, EC 3.2.1.22). Catalysed by alpha-galactosidase: DR55_5652.
  Raffinose => Sucrose. Raffinose + H2O <=> D-Galactose + Sucrose (R01103, EC 3.2.1.22). Catalysed by alpha-galactosidase: DR55_5652.
  Melibiose => D-Galactose + D-Glucose. Melibiose + H2O <=> D-Galactose + D-Glucose (R01101, EC 3.2.1.22). Catalysed by alpha-galactosidase: DR55_5652.
  Stachyose => D-Galactose + Raffinose. Stachyose + H2O <=> Raffinose + D-Galactose (R03634, EC 3.2.1.22). Catalysed by alpha-galactosidase: DR55_5652.
  D-Gal alpha 1->6D-Gal alpha 1->6D-Glucose => Melibiose + D-Galactose. D-Gal alpha 1->6D-Gal alpha 1->6D-Glucose + H2O <=> D-Galactose + Melibiose (R05549, EC 3.2.1.22). Catalysed by alpha-galactosidase: DR55_5652.
  D-Glucose 1-phosphate <=> UDP-glucose. UTP + D-Glucose 1-phosphate <=> Diphosphate + UDP-glucose (R00289, EC 2.7.7.9). Catalysed by UTP--glucose-1-phosphate uridylyltransferase: galU (DR55_1749), galU (DR55_3092), galU (DR55_3588).
  D-Glucose 1-phosphate <=> alpha-D-Glucose 6-phosphate (R00959, EC 5.4.2.2). Catalysed by phosphomannomutase / phosphoglucomutase: DR55_1853.
  3-beta-D-Galactosyl-sn-glycerol <=> Glycerol + D-Galactose. 3-beta-D-Galactosyl-sn-glycerol + H2O <=> D-Galactose + Glycerol (R01104, EC 3.2.1.22). Catalysed by alpha-galactosidase: DR55_5652.
  Epimelibiose <=> D-Mannose + D-Galactose. Epimelibiose + H2O <=> D-Mannose + D-Galactose (R01329, EC 3.2.1.22). Catalysed by alpha-galactosidase: DR55_5652.
  Melibiitol <=> D-Sorbitol + D-Galactose. Melibiitol + H2O <=> D-Sorbitol + D-Galactose (R02926, EC 3.2.1.22). Catalysed by alpha-galactosidase: DR55_5652.

Modules complete in this genome:
  Galactonate degradation, De Ley-Doudoroff pathway, galactonate => glycerate-3P (M00552)
